Glycine and Serine Metabolism in an organism or community that the file does not name
Subsystem of SRR9275136.asm1 (Gibbons-Lab/2021_microbiome_course_data), a genome-scale metabolic model of an organism or community that the file does not name. It holds 10 reactions and 14 genes.
The model file names no subsystems; reactions are grouped by the subsystem or pathway that their identifiers have in BiGG, VMH, KEGG or MetaCyc, so a group may be only a fragment of its pathway.

- (S)-2-Hydroxyglutarate + NAD+ <=> 2-Oxoglutarate + H+ + NADH in the cytosol. (S)-alpha-hydroxyglutarate dehydrogenase (EC 1.1.1.272, 1.1.1.399), encoded by k141_36_140.
- ATP + (R)-Glycerate => D-Glycerate 2-phosphate + ADP + H+ in the cytosol. Glycerate kinase (EC 2.7.1.165, 2.7.1.31), encoded by k141_43_6.
- L-Aspartate 4-semialdehyde + H+ + NADH => L-Homoserine + NAD+ in the cytosol. Homoserine dehydrogenase  NADH   irreversible (EC 1.1.1.3), encoded by k141_41_35.
- 3-Phospho-D-glycerate + NAD+ => 3-Phosphohydroxypyruvate + H+ + NADH in the cytosol. Phosphoglycerate dehydrogenase (EC 1.1.1.95), encoded by k141_28_84 or k141_36_140 or k141_47_54.
- 3-Phosphohydroxypyruvate + L-Glutamate => 2-Oxoglutarate + O-Phospho-L-serine in the cytosol. Phosphoserine transaminase (EC 2.6.1.52), encoded by k141_47_130.
- H2O + O-Phospho-L-serine => Phosphate + L-Serine in the cytosol. Phosphoserine phosphatase (L-serine) (EC 3.1.3.3), encoded by k141_17_34 or k141_47_312 or (k141_46_52 and k141_47_312).
- L-Serine + 5,6,7,8-Tetrahydrofolate <=> Glycine + H2O + 5,10-Methylenetetrahydrofolate in the cytosol. Glycine hydroxymethyltransferase, reversible (EC 2.1.2.1), encoded by k141_17_11 or k141_28_6.
- L-Serine => Ammonium + Pyruvate in the cytosol. L-serine deaminase (EC 4.3.1.15, 4.3.1.17, 4.3.1.19), encoded by k141_23_2 or k141_47_437.
- D-Serine => Ammonium + Pyruvate in the cytosol. D-serine deaminase (EC 4.3.1.18), encoded by k141_47_437.
- NAD+ + L-Threonine => L-2-Amino-3-oxobutanoate + H+ + NADH in the cytosol. L-threonine dehydrogenase (EC 1.1.1.103), encoded by k141_47_150.

Genes: k141_36_140, k141_17_11, k141_28_6, k141_43_6, k141_41_35, k141_28_84, k141_47_54, k141_47_130, k141_17_34, k141_47_312, k141_46_52, k141_47_437, k141_23_2, k141_47_150